AGORA2 Helicobacter pylori NQ4200: Purine catabolism
Organism: Helicobacter pylori NQ4200
10 reactions and 11 genes.
Reactions are grouped by the subsystem they have in other AGORA2 strains.

1. 5-Hydroxyisourate amidohydrolase (5HISAH)
   5-Hydroxyisourate + H2O ⇌ 5-Hydroxy-2-oxo-4-ureido-2,5-dihydro-1H-imidazole-5-carboxylate + H+  (cytoplasm)
   Genes: AYS60_RS03065 or AYS60_RS00795 or WP_000924916.1 or WP_000406730.1

2. Purine nucleoside:orthophosphate ribosyltransferase (PNSDOPRT)
   Nebularine + phosphate ⇌ Purine + alpha-D-Ribose 1-phosphate  (cytoplasm)
   Genes: WP_000187672.1 or WP_000725425.1

3. Purine-Nucleoside Phosphorylase (Guanosine) (PUNP3), EC 2.4.2.1, 2.4.2.15
   Guanosine + phosphate ⇌ Guanine + alpha-D-Ribose 1-phosphate  (cytoplasm)
   Genes: AYS60_RS02420 or WP_000187672.1 or WP_000725425.1 or WP_000453292.1

4. Purine-Nucleoside Phosphorylase (Deoxyguanosine) (PUNP4), EC 2.4.2.1, 2.4.2.4
   Deoxyguanosine + phosphate ⇌ 2-Deoxy-D-ribose 1-phosphate + Guanine  (cytoplasm)
   Genes: AYS60_RS02420 or WP_000725425.1 or WP_000187672.1

5. Purine-Nucleoside Phosphorylase (Deoxyadenosine) (PUNP2), EC 2.4.2.1
   2-deoxyadenosine + phosphate ⇌ 2-Deoxy-D-ribose 1-phosphate + Adenine  (cytoplasm)
   Genes: AYS60_RS02420 or WP_000725425.1 or WP_000187672.1

6. Purine-Nucleoside Phosphorylase (Deoxyinosine) (PUNP6), EC 2.4.2.1, 2.4.2.4
   Deoxyinosine + phosphate ⇌ 2-Deoxy-D-ribose 1-phosphate + Hypoxanthine  (cytoplasm)
   Genes: AYS60_RS02420 or WP_000187672.1 or WP_000725425.1

7. Purine-Nucleoside Phosphorylase (Inosine) (PUNP5), EC 2.4.2.1, 2.4.2.15
   Inosine + phosphate ⇌ Hypoxanthine + alpha-D-Ribose 1-phosphate  (cytoplasm)
   Genes: AYS60_RS02420 or WP_000187672.1 or WP_000725425.1 or WP_000453292.1

8. 5-Ureido-4-imidazole carboxylate hydrolase (UICH)
   5-Ureido-4-imidazole carboxylate + H2O + 2 H+ ⇌ 4-Amino-5-imidazolecarboxylic acid + CO2 + Ammonium  (cytoplasm)
   Genes: WP_000827277.1 or AYS60_RS07485

9. Ureidoglycine aminohydrolase (URDGLYAH), EC 3.5.3.26
   H2O + Ureidoglycine ⇌ Ammonium + (-)-Ureidoglycolate  (cytoplasm)
   Genes: WP_000827277.1 or AYS60_RS07485

10. Xanthine phosphoribosyltransferase, reversible (XPPTr), EC 2.4.2.22, 2.4.2.8
   Diphosphate + Xanthosine 5-phosphate ⇌ 5-Phospho-alpha-D-ribose 1-diphosphate + Xanthine  (cytoplasm)
   Genes: AYS60_RS03805